A KEGG organism pathway
Organism: Bdellovibrio sp. NC01 (Prokaryotes > Bacteria > Bdellovibrionota > Bdellovibrio)
Derived from the reference map by orthology, which does not show that the pathway is active here.

Reactions:
  5-Oxopentanoate <=> Glutarate. 5-Oxopentanoate + NAD+ + H2O <=> Glutarate + NADH + H+ (R02401, EC 1.2.1.20). Catalysed by succinate-semialdehyde dehydrogenase / glutarate-semialdehyde dehydrogenase: DOE51_09105.
  Crotonoyl-CoA => (S)-3-Hydroxybutanoyl-CoA. (S)-3-Hydroxybutanoyl-CoA <=> Crotonoyl-CoA + H2O (R03026, EC 4.2.1.17). Catalysed by 3-hydroxyacyl-CoA dehydrogenase / enoyl-CoA hydratase / 3-hydroxybutyryl-CoA epimerase: DOE51_08730.
  (S)-3-Hydroxybutanoyl-CoA <=> Acetoacetyl-CoA. (S)-3-Hydroxybutanoyl-CoA + NAD+ <=> Acetoacetyl-CoA + NADH + H+ (R01975, EC 1.1.1.35). Catalysed by 3-hydroxyacyl-CoA dehydrogenase / enoyl-CoA hydratase / 3-hydroxybutyryl-CoA epimerase: DOE51_08730.
  Acetoacetyl-CoA => Acetyl-CoA. 2 Acetyl-CoA <=> CoA + Acetoacetyl-CoA (R00238, EC 2.3.1.9). Catalysed by acetyl-CoA C-acetyltransferase: DOE51_03775, DOE51_09885.
  L-Lysine <=> D-Lysine (R00460, EC 5.1.1.10). Catalysed by amino-acid racemase: DOE51_05680.
  [Dihydrolipoyllysine-residue succinyltransferase] S-glutaryldihydrolipoyllysine => Glutaryl-CoA. Glutaryl-CoA + Enzyme N6-(dihydrolipoyl)lysine <=> CoA + [Dihydrolipoyllysine-residue succinyltransferase] S-glutaryldihydrolipoyllysine (R02571, EC 2.3.1.61). Catalysed by 2-oxoglutarate dehydrogenase E2 component (dihydrolipoamide succinyltransferase): DOE51_13480.
  Enzyme N6-(dihydrolipoyl)lysine => Enzyme N6-(lipoyl)lysine. Enzyme N6-(dihydrolipoyl)lysine + NAD+ <=> Enzyme N6-(lipoyl)lysine + NADH + H+ (R07618, EC 1.8.1.4). Catalysed by dihydrolipoyl dehydrogenase: lpdA (DOE51_03785), lpdA (DOE51_13505).
  L-Lysine <=> (3S)-3,6-Diaminohexanoate (R00461, EC 5.4.3.2). Catalysed by lysine 2,3-aminomutase: DOE51_16505.
  4-Trimethylammoniobutanal => 4-Trimethylammoniobutanoate. 4-Trimethylammoniobutanal + NAD+ + H2O <=> 4-Trimethylammoniobutanoate + NADH + H+ (R03283, EC 1.2.1.3). Catalysed by aldehyde dehydrogenase (NAD+): DOE51_01490, DOE51_11335.

This pathway is Lysine degradation - Bdellovibrio sp. NC01.
KEGG pathway bdc00310
Class: Metabolism > Amino acid metabolism
